AGORA2 Helicobacter pylori 98 10: Aminosugar metabolism
Organism: Helicobacter pylori 98 10
8 reactions and 11 genes.
Reactions are grouped by the subsystem they have in other AGORA2 strains.

1. Phosphoacetylglucosamine Mutase, EC 5.4.2.3
   N-acetyl-D-glucosamine 6-phosphate(2-) <=> N-Acetyl-D-glucosamine 1-phosphate  (cytoplasm)
   Genes: HP9810_RS07090 or WP_001172228.1

2. UDP-N-Acetylglucosamine Diphosphorylase, EC 2.7.7.23
   N-Acetyl-D-glucosamine 1-phosphate + proton + UTP => Diphosphate + UDP-N-acetyl-alpha-D-glucosamine(2-)  (cytoplasm)
   Genes: 544405.3.461_5_4.peg

3. UDP-N-Acetylglucosamine 4-Epimerase, EC 5.1.3.7
   UDP-N-acetyl-alpha-D-glucosamine(2-) <=> UDP-N-acetyl-D-galactosamine(2-)  (cytoplasm)
   Genes: WP_001186082.1 or HP9810_RS08070

4. UDP-N-acetylglucosamine acyltransferase, EC 2.3.1.129
   (R)-3-Hydroxytetradecanoyl-[acyl-carrier protein] + UDP-N-acetyl-alpha-D-glucosamine(2-) <=> acyl carrier protein + UDP-3-O-(3-hydroxytetradecanoyl)-N-acetylglucosamine  (cytoplasm)
   Genes: lpxA [WP_000034084.1] or HP9810_RS07970

5. UDP-N-acetylglucosamine 1-carboxyvinyltransferase (EC 2.5.1.7)
   Phosphoenolpyruvate + UDP-N-acetyl-alpha-D-glucosamine(2-) <=> hydrogenphosphate + UDP-N-acetyl-3-O-(1-carboxyvinyl)-D-glucosamine  (cytoplasm)
   Genes: WP_033588028.1 or HP9810_RS09410

6. CMP Sialic Acid Synthase, EC 2.7.7.43
   N-acetylneuraminate + CTP => CMP-N-acetyl-beta-neuraminate(2-) + Diphosphate  (cytoplasm)
   Genes: HP9810_RS02835

7. UDPglucosamine 4-epimerase
   UDP-glucosamine <=> UDP-galactosamine  (cytoplasm)
   Genes: HP9810_RS08070 or WP_001186082.1

8. Glutamine-Fructose-6-Phosphate Transaminase, EC 2.6.1.16
   D-Fructose 6-phosphate + L-glutamine => D-Glucosamine 6-phosphate + L-glutamate  (cytoplasm)
   Genes: 544405.3.1089.peg